A KEGG organism pathway
Organism: Leptolyngbya sp. BL0902 (Prokaryotes > Bacteria > Cyanobacteriota > Leptolyngbya)
Projected from a reference pathway through KEGG orthologs, so not all of it need apply to this organism.
Only part of this genome's gene assignments is listed here.

Reaction sequence 1 (genes listed for only part of it):
1) 3-Methyl-2-oxobutanoic acid + Acetyl-CoA <=> alpha-Isopropylmalate. Reaction R01213.
2) alpha-Isopropylmalate <=> (2R,3S)-3-Isopropylmalate. alpha-Isopropylmalate <=> 2-Isopropylmaleate + H2O (R03968, EC 4.2.1.33). Catalysed by 3-isopropylmalate/(R)-2-methylmalate dehydratase large subunit: GFS31_31890. Then: (2R,3S)-3-Isopropylmalate <=> 2-Isopropylmaleate + H2O (R04001, EC 4.2.1.33). Catalysed by 3-isopropylmalate/(R)-2-methylmalate dehydratase large subunit: GFS31_31890.
3) (2R,3S)-3-Isopropylmalate => 4-Methyl-2-oxopentanoate. Reaction R04426 then R01652.

Reaction sequence 2 (genes listed for only part of it):
1) Lycopene <=> gamma-Carotene (R05341, EC 5.5.1.19). Catalysed by lycopene cyclase CruP: GFS31_35030.
2) gamma-Carotene <=> beta-Carotene (R03824, EC 5.5.1.19). Catalysed by lycopene cyclase CruP: GFS31_35030.
3) beta-Carotene <=> beta-Cryptoxanthin. Reaction R07558.
4) beta-Cryptoxanthin <=> Zeaxanthin. Reaction R07559.

Reaction sequence 3 (genes listed for only part of it):
1) Phytyl diphosphate + Homogentisate <=> 2-Methyl-6-phytylquinol. Phytyl diphosphate + Homogentisate <=> 2-Methyl-6-phytylquinol + Diphosphate + CO2 (R07500, EC 2.5.1.115). Catalysed by homogentisate phytyltransferase / homogentisate geranylgeranyltransferase: GFS31_18530.
2) 2-Methyl-6-phytylquinol <=> 2,3-Dimethyl-5-phytylquinol. Reaction R07501.
3) 2,3-Dimethyl-5-phytylquinol <=> gamma-Tocopherol (R07502, EC 5.5.1.24). Catalysed by tocopherol cyclase: GFS31_25500.
4) gamma-Tocopherol <=> alpha-Tocopherol. Reaction R07236.
5) From the product of step 1: 2-Methyl-6-phytylquinol <=> delta-Tocopherol (R07503, EC 5.5.1.24). Catalysed by tocopherol cyclase: GFS31_25500.
6) delta-Tocopherol <=> beta-Tocopherol. Reaction R07504.
7) From the substrate of step 1: Geranylgeranyl diphosphate + Homogentisate <=> 6-Geranylgeranyl-2-methylbenzene-1,4-diol. Geranylgeranyl diphosphate + Homogentisate <=> Diphosphate + 6-Geranylgeranyl-2-methylbenzene-1,4-diol + CO2 (R10708, EC 2.5.1.116). Catalysed by homogentisate phytyltransferase / homogentisate geranylgeranyltransferase: GFS31_18530.
8) 6-Geranylgeranyl-2-methylbenzene-1,4-diol <=> 6-Geranylgeranyl-2,3-dimethylbenzene-1,4-diol. Reaction R10710.
9) 6-Geranylgeranyl-2,3-dimethylbenzene-1,4-diol <=> gamma-Tocotrienol. gamma-Tocotrienol <=> 6-Geranylgeranyl-2,3-dimethylbenzene-1,4-diol (R10624, EC 5.5.1.24). Catalysed by tocopherol cyclase: GFS31_25500.
10) gamma-Tocotrienol <=> alpha-Tocotrienol. Reaction R10491.
11) From the product of step 7: 6-Geranylgeranyl-2-methylbenzene-1,4-diol <=> delta-Tocotrienol. delta-Tocotrienol <=> 6-Geranylgeranyl-2-methylbenzene-1,4-diol (R10623, EC 5.5.1.24). Catalysed by tocopherol cyclase: GFS31_25500.
12) delta-Tocotrienol <=> beta-Tocotrienol. Reaction R10492.

Further reactions:
(1R,6R)-6-Hydroxy-2-succinylcyclohexa-2,4-diene-1-carboxylate <=> 2-Succinylbenzoate. 2-Succinylbenzoate + H2O <=> (1R,6R)-6-Hydroxy-2-succinylcyclohexa-2,4-diene-1-carboxylate (R04031, EC 4.2.1.113). Catalysed by o-succinylbenzoate synthase: GFS31_02760.
2-Phytyl-1,4-naphthoquinone <=> Demethylphylloquinol. 2-Phytyl-1,4-naphthoquinone + NADPH + H+ <=> Demethylphylloquinol + NADP+ (R11061, EC 1.6.5.12). Catalysed by demethylphylloquinone reductase: GFS31_29590.
Pyruvate <=> (S)-2-Acetolactate. (S)-2-Acetolactate + CO2 <=> 2 Pyruvate (R00226, EC 2.2.1.6). Catalysed by acetolactate synthase I/III small subunit: GFS31_17770.
3-Methyl-2-oxobutanoic acid <=> L-Valine. L-Valine + 2-Oxoglutarate <=> 3-Methyl-2-oxobutanoic acid + L-Glutamate (R01214, EC 2.6.1.42). Catalysed by branched-chain amino acid aminotransferase: GFS31_05330.
2-Oxobutanoate <=> (S)-2-Aceto-2-hydroxybutanoate. Pyruvate + 2-Oxobutanoate <=> (S)-2-Aceto-2-hydroxybutanoate + CO2 (R08648, EC 2.2.1.6). Catalysed by acetolactate synthase I/III small subunit: GFS31_17770.
(S)-3-Methyl-2-oxopentanoic acid <=> L-Isoleucine. L-Isoleucine + 2-Oxoglutarate <=> (S)-3-Methyl-2-oxopentanoic acid + L-Glutamate (R02199, EC 2.6.1.42). Catalysed by branched-chain amino acid aminotransferase: GFS31_05330.
5-Phospho-alpha-D-ribose 1-diphosphate <=> 1-(5-Phospho-D-ribosyl)-ATP. 1-(5-Phospho-D-ribosyl)-ATP + Diphosphate <=> ATP + 5-Phospho-alpha-D-ribose 1-diphosphate (R01071, EC 2.4.2.17). Catalysed by ATP phosphoribosyltransferase: GFS31_28050.
1-(5-Phospho-D-ribosyl)-ATP <=> Phosphoribosyl-AMP. 1-(5-Phospho-D-ribosyl)-ATP + H2O <=> Phosphoribosyl-AMP + Diphosphate (R04035, EC 3.6.1.31). Catalysed by phosphoribosyl-AMP cyclohydrolase / phosphoribosyl-ATP pyrophosphohydrolase: GFS31_36680.
Phosphoribosyl-AMP <=> 5-(5-Phospho-D-ribosylaminoformimino)-1-(5-phosphoribosyl)-imidazole-4-carboxamide. Phosphoribosyl-AMP + H2O <=> 5-(5-Phospho-D-ribosylaminoformimino)-1-(5-phosphoribosyl)-imidazole-4-carboxamide (R04037, EC 3.5.4.19). Catalysed by phosphoribosyl-AMP cyclohydrolase / phosphoribosyl-ATP pyrophosphohydrolase: GFS31_36680.
N-(5'-Phospho-D-1'-ribulosylformimino)-5-amino-1-(5''-phospho-D-ribosyl)-4-imidazolecarboxamide <=> D-erythro-1-(Imidazol-4-yl)glycerol 3-phosphate. N-(5'-Phospho-D-1'-ribulosylformimino)-5-amino-1-(5''-phospho-D-ribosyl)-4-imidazolecarboxamide + L-Glutamine <=> D-erythro-1-(Imidazol-4-yl)glycerol 3-phosphate + 1-(5'-Phosphoribosyl)-5-amino-4-imidazolecarboxamide + L-Glutamate (R04558, EC 4.3.2.10). Catalysed by imidazole glycerol-phosphate synthase subunit HisF: GFS31_39440.
Hydroxymethylbilane <=> Uroporphyrinogen III. Hydroxymethylbilane <=> Uroporphyrinogen III + H2O (R03165, EC 4.2.1.75). Catalysed by uroporphyrinogen III methyltransferase / synthase: GFS31_01030.
Glycine <=> L-Serine. 5,10-Methylenetetrahydrofolate + Glycine + H2O <=> Tetrahydrofolate + L-Serine (R00945, EC 2.1.2.1). Catalysed by glycine hydroxymethyltransferase: GFS31_33510.
Glycine <=> Ammonia. Glycine + Tetrahydrofolate + NAD+ <=> 5,10-Methylenetetrahydrofolate + Ammonia + CO2 + NADH + H+ (R01221, EC 1.4.1.27). Catalysed by glycine cleavage system H protein: GFS31_12360.
2-C-Methyl-D-erythritol 4-phosphate <=> 4-(Cytidine 5'-diphospho)-2-C-methyl-D-erythritol. 2-C-Methyl-D-erythritol 4-phosphate + CTP <=> 4-(Cytidine 5'-diphospho)-2-C-methyl-D-erythritol + Diphosphate (R05633, EC 2.7.7.60). Catalysed by 2-C-methyl-D-erythritol 4-phosphate cytidylyltransferase: GFS31_24600.
4-(Cytidine 5'-diphospho)-2-C-methyl-D-erythritol <=> 2-Phospho-4-(cytidine 5'-diphospho)-2-C-methyl-D-erythritol. 4-(Cytidine 5'-diphospho)-2-C-methyl-D-erythritol + ATP <=> 2-Phospho-4-(cytidine 5'-diphospho)-2-C-methyl-D-erythritol + ADP (R05634, EC 2.7.1.148). Catalysed by 4-diphosphocytidyl-2-C-methyl-D-erythritol kinase: GFS31_33660.
Uroporphyrinogen III <=> Precorrin 2. 2 S-Adenosyl-L-methionine + Uroporphyrinogen III <=> 2 S-Adenosyl-L-homocysteine + Precorrin 2 (R03194, EC 2.1.1.107). Catalysed by uroporphyrinogen III methyltransferase / synthase: GFS31_01030.
Acetyl-CoA + Oxaloacetate <=> Citrate. Citrate + CoA <=> Acetyl-CoA + H2O + Oxaloacetate (R00351, EC 2.3.3.5). Catalysed by 2-methylcitrate synthase: GFS31_00420.
ADP-glucose <=> Amylose. ADP-glucose + Amylose <=> ADP + Amylose (R02421, EC 2.4.1.21). Catalysed by starch synthase: GFS31_17980.
L-Glutamine <=> Carbamoyl phosphate. 2 ATP + L-Glutamine + HCO3- + H2O <=> 2 ADP + Orthophosphate + L-Glutamate + Carbamoyl phosphate (R00575, EC 6.3.5.5). Catalysed by carbamoyl-phosphate synthase large subunit: GFS31_18110.
N-(5-Phospho-D-ribosyl)anthranilate <=> 1-(2-Carboxyphenylamino)-1-deoxy-D-ribulose 5-phosphate (R03509, EC 5.3.1.24). Catalysed by phosphoribosylanthranilate isomerase: GFS31_09470.
(R)-Pantoate + beta-Alanine <=> Pantothenate. ATP + (R)-Pantoate + beta-Alanine <=> AMP + Diphosphate + Pantothenate (R02473, EC 6.3.2.1). Catalysed by pantoate ligase / CMP/dCMP kinase: GFS31_25920.
L-Homoserine <=> O-Phospho-L-homoserine. ATP + L-Homoserine <=> ADP + O-Phospho-L-homoserine (R01771, EC 2.7.1.39). Catalysed by homoserine kinase: GFS31_40290.
O-Phospho-L-homoserine <=> L-Threonine. O-Phospho-L-homoserine + H2O <=> L-Threonine + Orthophosphate (R01466, EC 4.2.3.1). Catalysed by threonine synthase: GFS31_05740, GFS31_35850.
Chorismate <=> Prephenate (R01715, EC 5.4.99.5). Catalysed by chorismate mutase: GFS31_16050.
Phenylpyruvate <=> L-Phenylalanine. L-Phenylalanine + 2-Oxoglutarate <=> Phenylpyruvate + L-Glutamate (R00694, EC 2.6.1.1). Catalysed by aspartate aminotransferase: GFS31_32380.
Acetyl-CoA <=> Malonyl-CoA. ATP + Acetyl-CoA + HCO3- <=> ADP + Orthophosphate + Malonyl-CoA (R00742, EC 6.4.1.2). Catalysed by acetyl-CoA carboxylase biotin carboxyl carrier protein: GFS31_13770.
Acetate <=> Acetyl-CoA. ATP + Acetate + CoA <=> AMP + Diphosphate + Acetyl-CoA (R00235, EC 6.2.1.1). Catalysed by acetyl-CoA synthetase: GFS31_40150.
Malonyl-CoA <=> Dodecanoyl-[acyl-carrier protein]. Malonyl-CoA + Acetyl-CoA <=> Dodecanoyl-[acyl-carrier protein] (R11671). Catalysed by 3-oxoacyl-[acyl-carrier protein] reductase: GFS31_07480.
L-Aspartate <=> Oxaloacetate. L-Aspartate + 2-Oxoglutarate <=> Oxaloacetate + L-Glutamate (R00355, EC 2.6.1.1). Catalysed by aspartate aminotransferase: GFS31_32380.
Pyruvate <=> Phosphoenolpyruvate. ATP + Pyruvate + H2O <=> AMP + Phosphoenolpyruvate + Orthophosphate (R00199, EC 2.7.9.2). Catalysed by pyruvate, water dikinase: GFS31_18790, GFS31_38280.
Pyruvate <=> Phosphoenolpyruvate. ATP + Pyruvate <=> ADP + Phosphoenolpyruvate (R00200, EC 2.7.1.40). Catalysed by pyruvate kinase: GFS31_09580, GFS31_22850.
Pyruvate <=> Acetyl-CoA. Pyruvate + CoA + NAD+ <=> Acetyl-CoA + CO2 + NADH + H+ (R00209, EC 1.2.1.104). Catalysed by pyruvate dehydrogenase E1 component subunit beta: GFS31_06050; pyruvate dehydrogenase E2 component (dihydrolipoyllysine-residue acetyltransferase): GFS31_39640.
L-Tyrosine <=> 3-(4-Hydroxyphenyl)pyruvate. L-Tyrosine + 2-Oxoglutarate <=> 3-(4-Hydroxyphenyl)pyruvate + L-Glutamate (R00734, EC 2.6.1.1). Catalysed by aspartate aminotransferase: GFS31_32380.
Geranylgeranyl diphosphate <=> all-trans-Nonaprenyl diphosphate. Geranylgeranyl diphosphate + 5 Isopentenyl diphosphate <=> all-trans-Nonaprenyl diphosphate + 5 Diphosphate (R09251, EC 2.5.1.85). Catalysed by all-trans-nonaprenyl-diphosphate synthase: GFS31_35700.
L-Glutamate <=> L-Glutamyl 5-phosphate. ATP + L-Glutamate <=> ADP + L-Glutamyl 5-phosphate (R00239, EC 2.7.2.11). Catalysed by glutamate 5-kinase: GFS31_35810.
N-Acetyl-L-glutamate <=> N-Acetyl-L-glutamate 5-phosphate. ATP + N-Acetyl-L-glutamate <=> ADP + N-Acetyl-L-glutamate 5-phosphate (R02649, EC 2.7.2.8). Catalysed by acetylglutamate kinase: GFS31_28730.
Protoporphyrin <=> Magnesium protoporphyrin. ATP + Protoporphyrin + Magnesium cation + H2O <=> ADP + Orthophosphate + Magnesium protoporphyrin + 2 H+ (R03877, EC 6.6.1.1). Catalysed by magnesium chelatase subunit H: GFS31_06260.
Magnesium protoporphyrin <=> Magnesium protoporphyrin monomethyl ester. S-Adenosyl-L-methionine + Magnesium protoporphyrin <=> S-Adenosyl-L-homocysteine + Magnesium protoporphyrin monomethyl ester (R04237, EC 2.1.1.11). Catalysed by magnesium-protoporphyrin O-methyltransferase: GFS31_01620.
3-Phospho-D-glycerate <=> 3-Phosphonooxypyruvate. 3-Phospho-D-glycerate + NAD+ <=> 3-Phosphonooxypyruvate + NADH + H+ (R01513, EC 1.1.1.95). Catalysed by D-3-phosphoglycerate dehydrogenase / 2-oxoglutarate reductase: GFS31_09790.
2-(2'-Methylthio)ethylmalic acid <=> 3-(2'-Methylthio)ethylmalic acid (R08620, EC 4.2.1.170). Catalysed by 3-isopropylmalate/(R)-2-methylmalate dehydratase large subunit: GFS31_31890.
2-Oxo-5-methylthiopentanoic acid <=> Homomethionine. 2-Oxo-5-methylthiopentanoic acid + L-Amino acid <=> Homomethionine + 2-Oxo acid (R08622, EC 2.6.1.-). Catalysed by branched-chain amino acid aminotransferase: GFS31_05330.
Ammonia <=> L-Glutamine. L-Glutamine + H2O <=> L-Glutamate + Ammonia (R00256, EC 3.5.1.2, 6.3.5.5). Catalysed by glutaminase: GFS31_28020; carbamoyl-phosphate synthase large subunit: GFS31_18110.
1,2-Diacyl-sn-glycerol <=> Phosphatidate. ATP + 1,2-Diacyl-sn-glycerol <=> ADP + Phosphatidate (R02240, EC 2.7.1.107). Catalysed by diacylglycerol kinase (ATP): GFS31_14180.
Links Triacylglycerol and 1,2-Diacyl-sn-glycerol. Triacylglycerol + CoA <=> 1,2-Diacyl-sn-glycerol + Acyl-CoA (R02251, EC 2.3.1.20). Catalysed by diacylglycerol/phytol O-acyltransferase: GFS31_06610.
D-Glyceraldehyde 3-phosphate + D-Fructose 6-phosphate <=> D-Erythrose 4-phosphate + D-Xylulose 5-phosphate. D-Fructose 6-phosphate + D-Glyceraldehyde 3-phosphate <=> D-Erythrose 4-phosphate + D-Xylulose 5-phosphate (R01067, EC 2.2.1.1). Catalysed by transketolase: GFS31_22920.
D-Glyceraldehyde 3-phosphate + Sedoheptulose 7-phosphate <=> D-Xylulose 5-phosphate + D-Ribose 5-phosphate. Sedoheptulose 7-phosphate + D-Glyceraldehyde 3-phosphate <=> D-Ribose 5-phosphate + D-Xylulose 5-phosphate (R01641, EC 2.2.1.1). Catalysed by transketolase: GFS31_22920.
D-Ribose 5-phosphate <=> D-Ribulose 5-phosphate (R01056, EC 5.3.1.6). Catalysed by ribose 5-phosphate isomerase A: GFS31_20860.
D-Glyceraldehyde 3-phosphate + Sedoheptulose 7-phosphate <=> D-Erythrose 4-phosphate + D-Fructose 6-phosphate. Sedoheptulose 7-phosphate + D-Glyceraldehyde 3-phosphate <=> D-Erythrose 4-phosphate + D-Fructose 6-phosphate (R08575, EC 2.2.1.2). Catalysed by transaldolase: GFS31_03220.
D-Fructose 6-phosphate <=> D-Fructose 1,6-bisphosphate. D-Fructose 1,6-bisphosphate + H2O <=> D-Fructose 6-phosphate + Orthophosphate (R00762, EC 3.1.3.11). Catalysed by fructose-1,6-bisphosphatase II / sedoheptulose-1,7-bisphosphatase: GFS31_21900.
L-Arginine <=> Agmatine. L-Arginine <=> Agmatine + CO2 (R00566, EC 4.1.1.19). Catalysed by arginine decarboxylase: GFS31_00470.
Isocitrate <=> Oxalosuccinate. Isocitrate + NADP+ <=> Oxalosuccinate + NADPH + H+ (R01899, EC 1.1.1.42). Catalysed by isocitrate dehydrogenase: GFS31_37440.
Oxalosuccinate <=> 2-Oxoglutarate. Oxalosuccinate <=> 2-Oxoglutarate + CO2 (R00268, EC 1.1.1.42). Catalysed by isocitrate dehydrogenase: GFS31_37440.
(S)-Malate <=> Fumarate. (S)-Malate <=> Fumarate + H2O (R01082, EC 4.2.1.2). Catalysed by fumarate hydratase, class II: GFS31_02070.
alpha-D-Glucose 6-phosphate <=> beta-D-Glucose 6-phosphate (R02739, EC 5.3.1.9). Catalysed by glucose-6-phosphate isomerase: GFS31_20800.
6-Phospho-D-gluconate <=> D-Ribulose 5-phosphate. 6-Phospho-D-gluconate + NADP+ <=> D-Ribulose 5-phosphate + CO2 + NADPH + H+ (R01528, EC 1.1.1.44). Catalysed by 6-phosphogluconate dehydrogenase: GFS31_12620.
6-Phospho-D-gluconate <=> D-Ribulose 5-phosphate. 6-Phospho-D-gluconate + NAD+ <=> D-Ribulose 5-phosphate + CO2 + NADH + H+ (R10221, EC 1.1.1.343). Catalysed by 6-phosphogluconate dehydrogenase: GFS31_12620.
alpha-D-Glucose 6-phosphate <=> beta-D-Fructose 6-phosphate (R02740, EC 5.3.1.9). Catalysed by glucose-6-phosphate isomerase: GFS31_20800.
alpha-D-Glucose 6-phosphate <=> D-Fructose 6-phosphate (R13199, EC 5.3.1.9). Catalysed by glucose-6-phosphate isomerase: GFS31_20800.
D-Glucose 6-phosphate <=> D-Fructose 6-phosphate (R00771, EC 5.3.1.9). Catalysed by glucose-6-phosphate isomerase: GFS31_20800.
Starch <=> D-Glucose 1-phosphate. Starch + Orthophosphate <=> Amylose + D-Glucose 1-phosphate (R02111, EC 2.4.1.1). Catalysed by glycogen phosphorylase: GFS31_01780.
Geranyl diphosphate <=> all-trans-Nonaprenyl diphosphate. Geranyl diphosphate + 7 Isopentenyl diphosphate <=> all-trans-Nonaprenyl diphosphate + 7 Diphosphate (R09250, EC 2.5.1.84). Catalysed by all-trans-nonaprenyl-diphosphate synthase: GFS31_35700.
Aminofructose 6-phosphate <=> Iminoerythrose 4-phosphate. Aminofructose 6-phosphate + D-Ribose 5-phosphate <=> Iminoerythrose 4-phosphate + Sedoheptulose 7-phosphate (R06590, EC 2.2.1.1). Catalysed by transketolase: GFS31_22920.
L-Leucine <=> 4-Methyl-2-oxopentanoate. L-Leucine + 2-Oxoglutarate <=> 4-Methyl-2-oxopentanoate + L-Glutamate (R01090, EC 2.6.1.42). Catalysed by branched-chain amino acid aminotransferase: GFS31_05330.
N-Acetylornithine <=> N-Acetyl-L-glutamate 5-semialdehyde. N-Acetylornithine + 2-Oxoglutarate <=> N-Acetyl-L-glutamate 5-semialdehyde + L-Glutamate (R02283, EC 2.6.1.11). Catalysed by acetylornithine/N-succinyldiaminopimelate aminotransferase: GFS31_03050.
5-Phosphoribosylamine <=> 5'-Phosphoribosylglycinamide. ATP + 5-Phosphoribosylamine + Glycine <=> ADP + Orthophosphate + 5'-Phosphoribosylglycinamide (R04144, EC 6.3.4.13). Catalysed by phosphoribosylamine---glycine ligase: GFS31_18740.

This pathway is Biosynthesis of secondary metabolites - Leptolyngbya sp. BL0902.
KEGG pathway lepb01110
Class: Pathway map

Modules complete in this genome:
Valine/isoleucine biosynthesis, pyruvate => valine / 2-oxobutanoate => isoleucine (M00019)
Tryptophan biosynthesis, chorismate => tryptophan (M00023)
Heme biosynthesis, plants and bacteria, glutamate => heme (M00121)
C5 isoprenoid biosynthesis, non-mevalonate pathway (M00096)
Leucine biosynthesis, 2-oxoisovalerate => 2-oxoisocaproate (M00432)
Ornithine-ammonia cycle (M00978)
Zeaxanthin biosynthesis, lycopene => beta-carotene => zeaxanthin (M01045)
